Gut microbiome atlas model msp_0736c: Glycine, serine and threonine metabolism
Organism: Bacteroides sp. An322 & UBA1451 (metagenomic species pangenome msp_0736c)
19 reactions.
The model file names no subsystems; reactions are grouped by the subsystem or pathway that their identifiers have in BiGG, VMH, KEGG or MetaCyc, so a group may be only a fragment of its pathway.

1. ATP:L-aspartate 4-phosphotransferase (rxn00337), EC 2.7.2.4
   ATP + L-Aspartate + H+ <-> ADP + 4-Phospho-L-aspartate  (cytosol)

2. L-Aspartate-4-semialdehyde:NADP+ oxidoreductase (phosphorylating) (rxn01643), EC 1.2.1.11
   NADP + Phosphate + L-Aspartate4-semialdehyde <-> NADPH + 4-Phospho-L-aspartate  (cytosol)

3. L-O-Phosphoserine phosphohydrolase (rxn00420), EC 3.1.3.3
   H2O + phosphoserine -> Phosphate + L-Serine + H+  (cytosol)

4. L-serine ammonia-lyase (rxn00165), EC 4.2.1.13, 4.3.1.15, 4.3.1.17, 4.3.1.19
   L-Serine -> NH3 + Pyruvate  (cytosol)

5. 5,10-Methylenetetrahydrofolate:glycine hydroxymethyltransferase (rxn00692), EC 2.1.2.1
   H2O + Glycine + 5-10-Methylenetetrahydrofolate <-> L-Serine + Tetrahydrofolate  (cytosol)

6. L-Serine hydro-lyase (adding indoleglycerol-phosphate) (rxn01964), EC 4.2.1.20
   L-Serine + Indoleglycerol phosphate -> H2O + L-Tryptophan + Glyceraldehyde3-phosphate  (cytosol)

7. CDPdiacylglycerol:L-serine 3-O-phosphatidyltransferase (rxn06044), EC 2.7.8.8
   L-Serine + CDP-diacylglycerol -> CMP + H+ + ps_BS  (cytosol)

8. S-aminomethyldihydrolipoylprotein:(6S)-tetrahydrofolate (rxn06600), EC 2.1.2.10
   Tetrahydrofolate + S-Aminomethyldihydrolipoylprotein <-> NH3 + 5-10-Methylenetetrahydrofolate + Dihydrolipolprotein  (cytosol)

9. dihydrolipoylprotein:NAD+ oxidoreductase (rxn06493), EC 1.8.1.4
   NAD + Dihydrolipolprotein <-> NADH + H+ + Lipoylprotein  (cytosol)

10. glycine:lipoylprotein oxidoreductase (decarboxylating and (rxn06377), EC 1.4.4.2
   Glycine + H+ + Lipoylprotein -> CO2 + S-Aminomethyldihydrolipoylprotein  (cytosol)

11. O-Phospho-L-homoserine phospho-lyase (adding water) (rxn01069), EC 4.2.3.1, 4.2.99.2
   H2O + O-Phospho-L-homoserine -> Phosphate + H+ + L-Threonine  (cytosol)

12. L-Homoserine:NAD+ oxidoreductase (rxn01301), EC 1.1.1.3
   NADH + H+ + L-Aspartate4-semialdehyde -> NAD + L-Homoserine  (cytosol)

13. L-Homoserine:NADP+ oxidoreductase (rxn01302), EC 1.1.1.3
   NADPH + H+ + L-Aspartate4-semialdehyde -> NADP + L-Homoserine  (cytosol)

14. L-Allothreonine acetaldehyde-lyase (rxn04142), EC 4.1.2.5
   L-Allothreonine -> Glycine + Acetaldehyde  (cytosol)

15. L-Threonine acetaldehyde-lyase (rxn00541), EC 4.1.2.5
   Glycine + Acetaldehyde -> L-Threonine  (cytosol)

16. 3-Phospho-D-glycerate:NAD+ 2-oxidoreductase (rxn01101), EC 1.1.1.95
   NADH + H+ + 3-Phosphonooxypyruvate -> NAD + 3-Phosphoglycerate  (cytosol)

17. 3-Phosphoserine:2-oxoglutarate aminotransferase (rxn02914), EC 2.6.1.52
   2-Oxoglutarate + phosphoserine <-> L-Glutamate + 3-Phosphonooxypyruvate  (cytosol)

18. L-2,4-diaminobutyrate:2-oxoglutarate 4-aminotransferase (rxn04786), EC 2.6.1.76
   L-Glutamate + L-Aspartate4-semialdehyde <-> 2-Oxoglutarate + L-2,4-Diaminobutyrate  (cytosol)

19. L-2,4-diaminobutanoate carboxy-lyase (rxn07465), EC 4.1.1.86
   H+ + L-2,4-Diaminobutyrate -> CO2 + 1,3-Propanediamine  (cytosol)